One subsystem of Lactobacillus ruminis strain ATCC 27780 (Tjmoutinho/Lactobacillus), a genome-scale metabolic model of Ligilactobacillus ruminis: 19 reactions and 26 genes.
The model file names no subsystems; reactions are grouped by the subsystem or pathway that their identifiers have in BiGG, VMH, KEGG or MetaCyc, so a group may be only a fragment of its pathway.

1. ATP:oxaloacetate carboxy-lyase (transphosphorylating;phosphoenolpyruvate-forming), EC 4.1.1.49
   ATP + Oxaloacetate => ADP + CO2 + Phosphoenolpyruvate  (cytosol)
   Genes: 1623_._10_._peg_._933

2. ITP:oxaloacetate carboxy-lyase (adding ITP; phosphoenolpyruvate-forming), EC 4.1.1.32
   Oxaloacetate + ITP <=> CO2 + Phosphoenolpyruvate + IDP  (cytosol)
   Genes: 1623_._10_._peg_._574

3. ATP:pyruvate 2-O-phosphotransferase, EC 2.7.1.40
   ATP + Pyruvate <=> ADP + Phosphoenolpyruvate + H+  (cytosol)
   Genes: 1623_._10_._peg_._661

4. 2-phospho-D-glycerate hydro-lyase (phosphoenolpyruvate-forming), EC 4.2.1.11
   2-Phospho-D-glycerate <=> H2O + Phosphoenolpyruvate  (cytosol)
   Genes: 1623_._10_._peg_._2157

5. Salicin 6-phosphate glucohydrolase, EC 3.2.1.86
   H2O + Salicin-6P => beta-D-Glucose 6-phosphate + Saligenin  (cytosol)
   Genes: (1623_._10_._peg_._1030 or 1623_._10_._peg_._1119 or 1623_._10_._peg_._1125 or 1623_._10_._peg_._147) or (1623_._10_._peg_._1030 or 1623_._10_._peg_._1119 or 1623_._10_._peg_._1125 or 1623_._10_._peg_._147)

6. beta-D-Glucose 6-phosphate ketol-isomerase, EC 5.3.1.9
   beta-D-Glucose 6-phosphate <=> D-fructose-6-phosphate  (cytosol)
   Genes: 1623_._10_._peg_._1571

7. ATP:beta-D-glucose 6-phosphotransferase, EC 2.7.1.1, 2.7.1.2
   ATP + beta-D-Glucose <=> ADP + H+ + beta-D-Glucose 6-phosphate  (cytosol)
   Genes: 1623_._10_._peg_._897

8. alpha-D-Glucose 6-phosphate ketol-isomerase, EC 5.1.3.15, 5.3.1.9
   D-glucose-6-phosphate <=> beta-D-Glucose 6-phosphate  (cytosol)
   Genes: 1623_._10_._peg_._1571

9. D-Glyceraldehyde-3-phosphate:NAD+ oxidoreductase(phosphorylating), EC 1.2.1.12, 1.2.1.59
   NAD + Phosphate + Glyceraldehyde3-phosphate <=> NADH + H+ + 1,3-Bisphospho-D-glycerate  (cytosol)
   Genes: 1623_._10_._peg_._2154

10. ATP:3-phospho-D-glycerate 1-phosphotransferase, EC 2.7.2.3
   ATP + 3-Phosphoglycerate <=> ADP + 1,3-Bisphospho-D-glycerate  (cytosol)
   Genes: 1623_._10_._peg_._2155

11. 3-phospho-D-glycerate 1,2-phosphomutase, EC 5.4.2.1, 5.4.2.4
   H+ + 1,3-Bisphospho-D-glycerate <=> DPG  (cytosol)
   Genes: 1623_._10_._peg_._1815

12. GTP:oxaloacetate carboxy-lyase (adding GTP;phosphoenolpyruvate-forming), EC 4.1.1.32
   Oxaloacetate + GTP => CO2 + GDP + Phosphoenolpyruvate  (cytosol)
   Genes: 1623_._10_._peg_._574

13. (S)-Lactate:NAD+ oxidoreductase, EC 1.1.1.27
   NAD + L-Lactate <=> NADH + Pyruvate + H+  (cytosol)
   Genes: (1623_._10_._peg_._2045 or 1623_._10_._peg_._67) or (1623_._10_._peg_._2045 or 1623_._10_._peg_._67)

14. D-glyceraldehyde-3-phosphate aldose-ketose-isomerase, EC 5.3.1.1
   Glyceraldehyde3-phosphate <=> Glycerone-phosphate  (cytosol)
   Genes: 1623_._10_._peg_._2156

15. Arbutin 6-phosphate glucohydrolase, EC 3.2.1.86
   H2O + Arbutin-6P => Quinol + beta-D-Glucose 6-phosphate  (cytosol)
   Genes: (1623_._10_._peg_._1030 or 1623_._10_._peg_._1119 or 1623_._10_._peg_._1125 or 1623_._10_._peg_._147) or (1623_._10_._peg_._1030 or 1623_._10_._peg_._1119 or 1623_._10_._peg_._1125 or 1623_._10_._peg_._147)

16. 2-Phospho-D-glycerate 2,3-phosphomutase, EC 5.4.2.1, 5.4.2.11, 5.4.2.12
   2-Phospho-D-glycerate <=> 3-Phosphoglycerate  (cytosol)
   Genes: 1623_._10_._peg_._2007 or 1623_._10_._peg_._2217 or 1623_._10_._peg_._726 or 1623_._10_._peg_._878 or 1623_._10_._peg_._967

17. Ethanol:NAD+ oxidoreductase, EC 1.1.1.1, 1.1.1.71
   NAD + Ethanol <=> NADH + H+ + Acetaldehyde  (cytosol)
   Genes: (1623_._10_._peg_._200 or 1623_._10_._peg_._2134 or 1623_._10_._peg_._858) or (1623_._10_._peg_._200 or 1623_._10_._peg_._2134 or 1623_._10_._peg_._858)

18. alpha-D-Glucose 1-phosphate 1,6-phosphomutase, EC 5.4.2.2, 5.4.2.5
   Glucose-1-phosphate <=> D-glucose-6-phosphate  (cytosol)
   Genes: 1623_._10_._peg_._1965

19. D-glucose 1-epimerase, EC 5.1.3.3
   D-Glucose <=> beta-D-Glucose  (cytosol)
   Genes: 1623_._10_._peg_._211

Genes: 1623_._10_._peg_._933, 1623_._10_._peg_._574, 1623_._10_._peg_._661, 1623_._10_._peg_._1030, 1623_._10_._peg_._1119, 1623_._10_._peg_._1125, 1623_._10_._peg_._147, 1623_._10_._peg_._2154, 1623_._10_._peg_._1571, 1623_._10_._peg_._2045, 1623_._10_._peg_._67, 1623_._10_._peg_._2156, 1623_._10_._peg_._897, 1623_._10_._peg_._2155, 1623_._10_._peg_._2007, 1623_._10_._peg_._2217, 1623_._10_._peg_._726, 1623_._10_._peg_._878, 1623_._10_._peg_._967, 1623_._10_._peg_._200, 1623_._10_._peg_._2134, 1623_._10_._peg_._858, 1623_._10_._peg_._2157, 1623_._10_._peg_._1815, 1623_._10_._peg_._1965, 1623_._10_._peg_._211

Subsystem: Glycolysis / Gluconeogenesis